Reactions with no subsystem in an organism or community that the file does not name (part 48 of 167)
Subsystem of consensus_com (YunliEricHsieh/IMIC), a genome-scale metabolic model of an organism or community that the file does not name. It holds 47517 reactions and 12005 genes.

- H2O + MNXM8 + MNXM479 => 2 MNXM1 + MNXM10 + MNXM735208 in the cytosol_4. MNXR95004_c4, encoded by HLX46_RS00205 or HLX46_RS01470 or HLX46_RS01905 or HLX46_RS03685 or HLX46_RS03735 or HLX46_RS03775 or HLX46_RS08810 or HLX46_RS11480 or HLX46_RS12755 or HLX46_RS13285.
- 2 MNXM1 + MNXM10 + MNXM730246 => H2O + MNXM8 + MNXM726701 in the cytosol_4. MNXR151464_c4_r, encoded by HLX46_RS00205 or HLX46_RS01905 or HLX46_RS03685 or HLX46_RS03775 or HLX46_RS13285.
- H2O + MNXM8 + MNXM726701 => 2 MNXM1 + MNXM10 + MNXM730246 in the cytosol_4. MNXR151464_c4, encoded by HLX46_RS00205 or HLX46_RS01905 or HLX46_RS03685 or HLX46_RS03775 or HLX46_RS13285.
- 2 MNXM1 + MNXM10 + MNXM2422 => H2O + MNXM8 + MNXM2716 in the cytosol_4. MNXR107839_c4_r, encoded by HLX46_RS00205 or HLX46_RS01470 or HLX46_RS01905 or HLX46_RS03685 or HLX46_RS03735 or HLX46_RS03775 or HLX46_RS08810 or HLX46_RS11480 or HLX46_RS12755 or HLX46_RS13215 or HLX46_RS13285.
- H2O + MNXM8 + MNXM2716 => 2 MNXM1 + MNXM10 + MNXM2422 in the cytosol_4. MNXR107839_c4, encoded by HLX46_RS00205 or HLX46_RS01470 or HLX46_RS01905 or HLX46_RS03685 or HLX46_RS03735 or HLX46_RS03775 or HLX46_RS08810 or HLX46_RS11480 or HLX46_RS12755 or HLX46_RS13215 or HLX46_RS13285.
- 2 MNXM1 + MNXM10 + MNXM730078 => H2O + MNXM8 + MNXM1593 in the cytosol_4. MNXR107840_c4_r, encoded by HLX46_RS01470 or HLX46_RS01905 or HLX46_RS03685 or HLX46_RS03735 or HLX46_RS03775 or HLX46_RS13215 or HLX46_RS13285.
- H2O + MNXM8 + MNXM1593 => 2 MNXM1 + MNXM10 + MNXM730078 in the cytosol_4. MNXR107840_c4, encoded by HLX46_RS01470 or HLX46_RS01905 or HLX46_RS03685 or HLX46_RS03735 or HLX46_RS03775 or HLX46_RS13215 or HLX46_RS13285.
- MNXM1 + MNXM10 + MNXM735455 => MNXM8 + MNXM1281 in the cytosol_4. MNXR147964_c4_r, encoded by HLX46_RS05310.
- H2O + 2 MNXM8 + MNXM1281 => 3 MNXM1 + 2 MNXM10 + MNXM1107769 in the cytosol_4. MNXR100587_c4, encoded by HLX46_RS05310.
- MNXM1 + MNXM10 + MNXM1214 => MNXM8 + MNXM739426 in the cytosol_4. MNXR101419_c4_r, encoded by HLX46_RS10400.
- MNXM8 + MNXM739426 => MNXM1 + MNXM10 + MNXM1214 in the cytosol_4. MNXR101419_c4, encoded by HLX46_RS10400.
- 2 MNXM1 + MNXM10 + MNXM738927 => H2O + MNXM8 + MNXM940 in the cytosol_4. MNXR104876_c4_r, encoded by HLX46_RS00205 or HLX46_RS01470 or HLX46_RS01905 or HLX46_RS03685 or HLX46_RS03735 or HLX46_RS03775 or HLX46_RS08810 or HLX46_RS11480 or HLX46_RS12755 or HLX46_RS13215 or HLX46_RS13285.
- H2O + MNXM8 + MNXM1093415 => MNXM1 + MNXM10 + MNXM20 + MNXM741395 in the cytosol_4. MNXR155672_c4, encoded by HLX46_RS05500.
- 2 MNXM1 + MNXM10 + MNXM645 => H2O + MNXM8 + MNXM1401 in the cytosol_4. MNXR94831_c4_r, encoded by HLX46_RS00205 or HLX46_RS01470 or HLX46_RS01905 or HLX46_RS03685 or HLX46_RS03735 or HLX46_RS03775 or HLX46_RS08810 or HLX46_RS11480 or HLX46_RS12755 or HLX46_RS13215 or HLX46_RS13285.
- H2O + MNXM8 + MNXM1401 => 2 MNXM1 + MNXM10 + MNXM645 in the cytosol_4. MNXR94831_c4, encoded by HLX46_RS00205 or HLX46_RS01470 or HLX46_RS01905 or HLX46_RS03685 or HLX46_RS03735 or HLX46_RS03775 or HLX46_RS08810 or HLX46_RS11480 or HLX46_RS12755 or HLX46_RS13215 or HLX46_RS13285.
- MNXM1 + MNXM10 + MNXM732894 => MNXM8 + MNXM169484 in the cytosol_4. MNXR148249_c4_r, encoded by HLX46_RS03370 or HLX46_RS14420.
- MNXM8 + MNXM169484 => MNXM1 + MNXM10 + MNXM732894 in the cytosol_4. MNXR148249_c4, encoded by HLX46_RS03370 or HLX46_RS14420.
- 2 MNXM1 + MNXM10 + MNXM1572 => H2O + MNXM8 + MNXM305 in the cytosol_4. MNXR105358_c4_r, encoded by HLX46_RS00205 or HLX46_RS01470 or HLX46_RS01905 or HLX46_RS03685 or HLX46_RS03735 or HLX46_RS03775 or HLX46_RS08810 or HLX46_RS11480 or HLX46_RS12755 or HLX46_RS13215 or HLX46_RS13285.
- MNXM727276 + MNXM8 + MNXM305 => MNXM13 + MNXM10 + MNXM1106156 in the cytosol_4. MNXR188437_c4, encoded by HLX46_RS11480.
- 3 MNXM1 + MNXM10 + MNXM726803 => H2O + MNXM8 + MNXM730595 in the cytosol_4. MNXR151083_c4_r, encoded by HLX46_RS00205 or HLX46_RS01905 or HLX46_RS03685 or HLX46_RS03775 or HLX46_RS13285.
- H2O + MNXM8 + MNXM730595 => 3 MNXM1 + MNXM10 + MNXM726803 in the cytosol_4. MNXR151083_c4, encoded by HLX46_RS00205 or HLX46_RS01905 or HLX46_RS03685 or HLX46_RS03775 or HLX46_RS13285.
- MNXM1 + MNXM10 + MNXM479 => MNXM8 + MNXM4964 in the cytosol_4. MNXR108795_c4_r, encoded by HLX46_RS03060 or HLX46_RS11570.
- MNXM8 + MNXM4964 => MNXM1 + MNXM10 + MNXM479 in the cytosol_4. MNXR108795_c4, encoded by HLX46_RS03060 or HLX46_RS11570.
- 2 MNXM1 + MNXM10 + MNXM1107209 => H2O + MNXM8 + MNXM1174 in the cytosol_4. MNXR192167_c4_r, encoded by HLX46_RS00205 or HLX46_RS01470 or HLX46_RS01905 or HLX46_RS03685 or HLX46_RS03735 or HLX46_RS03775 or HLX46_RS08810 or HLX46_RS11480 or HLX46_RS12755 or HLX46_RS13215 or HLX46_RS13285.
- H2O + MNXM8 + MNXM1174 => 2 MNXM1 + MNXM10 + MNXM1107209 in the cytosol_4. MNXR192167_c4, encoded by HLX46_RS00205 or HLX46_RS01470 or HLX46_RS01905 or HLX46_RS03685 or HLX46_RS03735 or HLX46_RS03775 or HLX46_RS08810 or HLX46_RS11480 or HLX46_RS12755 or HLX46_RS13215 or HLX46_RS13285.
- MNXM1 + MNXM10 + MNXM3794 => MNXM8 + MNXM2673 in the cytosol_4. MNXR109041_c4_r, encoded by HLX46_RS08985.
- MNXM8 + MNXM2673 => MNXM1 + MNXM10 + MNXM3794 in the cytosol_4. MNXR109041_c4, encoded by HLX46_RS08985.
- MNXM1 + MNXM10 + MNXM1174 => MNXM8 + MNXM1103845 in the cytosol_4. MNXR189056_c4_r, encoded by HLX46_RS03060 or HLX46_RS11570.
- MNXM8 + MNXM1103845 => MNXM1 + MNXM10 + MNXM1174 in the cytosol_4. MNXR189056_c4, encoded by HLX46_RS03060 or HLX46_RS11570.
- MNXM1 + MNXM10 + MNXM1633 => MNXM8 + MNXM2931 in the cytosol_4. MNXR94833_c4_r, encoded by HLX46_RS03060 or HLX46_RS11570.
- MNXM8 + MNXM2931 => MNXM1 + MNXM10 + MNXM1633 in the cytosol_4. MNXR94833_c4, encoded by HLX46_RS03060 or HLX46_RS11570.
- 2 MNXM1 + MNXM10 + MNXM3473 => H2O + MNXM8 + MNXM1633 in the cytosol_4. MNXR94840_c4_r, encoded by HLX46_RS00205 or HLX46_RS01470 or HLX46_RS01905 or HLX46_RS03685 or HLX46_RS03735 or HLX46_RS03775 or HLX46_RS08810 or HLX46_RS11480 or HLX46_RS12755 or HLX46_RS13215 or HLX46_RS13285.
- H2O + MNXM8 + MNXM1633 => 2 MNXM1 + MNXM10 + MNXM3473 in the cytosol_4. MNXR94840_c4, encoded by HLX46_RS00205 or HLX46_RS01470 or HLX46_RS01905 or HLX46_RS03685 or HLX46_RS03735 or HLX46_RS03775 or HLX46_RS08810 or HLX46_RS11480 or HLX46_RS12755 or HLX46_RS13215 or HLX46_RS13285.
- 2 MNXM1 + MNXM10 + MNXM3287 => H2O + MNXM8 + MNXM4183 in the cytosol_4. MNXR94912_c4_r, encoded by HLX46_RS00205 or HLX46_RS01905 or HLX46_RS03685 or HLX46_RS03775 or HLX46_RS08810 or HLX46_RS13285.
- H2O + MNXM8 + MNXM4183 => 2 MNXM1 + MNXM10 + MNXM3287 in the cytosol_4. MNXR94912_c4, encoded by HLX46_RS00205 or HLX46_RS01905 or HLX46_RS03685 or HLX46_RS03775 or HLX46_RS08810 or HLX46_RS13285.
- 2 MNXM1 + MNXM10 + MNXM730643 => H2O + MNXM8 + MNXM730543 in the cytosol_4. MNXR94928_c4_r, encoded by HLX46_RS00205 or HLX46_RS01470 or HLX46_RS01905 or HLX46_RS03685 or HLX46_RS03735 or HLX46_RS03775 or HLX46_RS08810 or HLX46_RS11480 or HLX46_RS12755 or HLX46_RS13215 or HLX46_RS13285.
- H2O + MNXM8 + MNXM730543 => 2 MNXM1 + MNXM10 + MNXM730643 in the cytosol_4. MNXR94928_c4, encoded by HLX46_RS00205 or HLX46_RS01470 or HLX46_RS01905 or HLX46_RS03685 or HLX46_RS03735 or HLX46_RS03775 or HLX46_RS08810 or HLX46_RS11480 or HLX46_RS12755 or HLX46_RS13215 or HLX46_RS13285.
- 2 MNXM1 + MNXM10 + MNXM732179 => H2O + MNXM8 + MNXM1057 in the cytosol_4. MNXR149018_c4_r, encoded by HLX46_RS00205 or HLX46_RS01470 or HLX46_RS01905 or HLX46_RS03685 or HLX46_RS03735 or HLX46_RS03775 or HLX46_RS08810 or HLX46_RS11480 or HLX46_RS12755 or HLX46_RS13215 or HLX46_RS13285.
- H2O + MNXM8 + MNXM1057 => 2 MNXM1 + MNXM10 + MNXM732179 in the cytosol_4. MNXR149018_c4, encoded by HLX46_RS00205 or HLX46_RS01470 or HLX46_RS01905 or HLX46_RS03685 or HLX46_RS03735 or HLX46_RS03775 or HLX46_RS08810 or HLX46_RS11480 or HLX46_RS12755 or HLX46_RS13215 or HLX46_RS13285.
- 2 MNXM1 + MNXM10 + MNXM91418 => H2O + MNXM8 + MNXM5416 in the cytosol_4. MNXR101326_c4_r, encoded by HLX46_RS00205 or HLX46_RS01905 or HLX46_RS03685 or HLX46_RS03775 or HLX46_RS08810 or HLX46_RS13285.
- H2O + MNXM8 + MNXM5416 => 2 MNXM1 + MNXM10 + MNXM91418 in the cytosol_4. MNXR101326_c4, encoded by HLX46_RS00205 or HLX46_RS01905 or HLX46_RS03685 or HLX46_RS03775 or HLX46_RS08810 or HLX46_RS13285.
- 2 MNXM1 + MNXM10 + MNXM1757 => H2O + MNXM8 + MNXM1763 in the cytosol_4. MNXR104368_c4_r, encoded by HLX46_RS01470 or HLX46_RS01905 or HLX46_RS03685 or HLX46_RS03735 or HLX46_RS03775 or HLX46_RS11645 or HLX46_RS13215.
- H2O + MNXM8 + MNXM1763 => 2 MNXM1 + MNXM10 + MNXM1757 in the cytosol_4. MNXR104368_c4, encoded by HLX46_RS01470 or HLX46_RS01905 or HLX46_RS03685 or HLX46_RS03735 or HLX46_RS03775 or HLX46_RS11645 or HLX46_RS13215.
- 2 MNXM1 + MNXM10 + MNXM4764 => H2O + MNXM8 + MNXM5879 in the cytosol_4. MNXR109411_c4_r, encoded by HLX46_RS00205 or HLX46_RS01470 or HLX46_RS01905 or HLX46_RS03685 or HLX46_RS03735 or HLX46_RS03775 or HLX46_RS08810 or HLX46_RS13285.
- H2O + MNXM8 + MNXM5879 => 2 MNXM1 + MNXM10 + MNXM4764 in the cytosol_4. MNXR109411_c4, encoded by HLX46_RS00205 or HLX46_RS01470 or HLX46_RS01905 or HLX46_RS03685 or HLX46_RS03735 or HLX46_RS03775 or HLX46_RS08810 or HLX46_RS13285.
- MNXM1 + MNXM10 + MNXM2194 => MNXM8 + MNXM3180 in the cytosol_4. MNXR109444_c4_r, encoded by HLX46_RS01905 or HLX46_RS03685 or HLX46_RS03775 or HLX46_RS08810.
- MNXM8 + MNXM3180 => MNXM1 + MNXM10 + MNXM2194 in the cytosol_4. MNXR109444_c4, encoded by HLX46_RS01905 or HLX46_RS03685 or HLX46_RS03775 or HLX46_RS08810.
- 2 MNXM1 + MNXM10 + MNXM2088 => H2O + MNXM8 + MNXM2194 in the cytosol_4. MNXR109445_c4_r, encoded by HLX46_RS01905 or HLX46_RS03685 or HLX46_RS03775 or HLX46_RS08810.
- H2O + MNXM8 + MNXM2194 => 2 MNXM1 + MNXM10 + MNXM2088 in the cytosol_4. MNXR109445_c4, encoded by HLX46_RS01905 or HLX46_RS03685 or HLX46_RS03775 or HLX46_RS08810.
- 2 MNXM1 + MNXM10 + MNXM1468 => H2O + MNXM8 + MNXM1816 in the cytosol_4. MNXR109457_c4_r, encoded by HLX46_RS00205 or HLX46_RS01470 or HLX46_RS01905 or HLX46_RS03685 or HLX46_RS03735 or HLX46_RS03775 or HLX46_RS08810 or HLX46_RS11480 or HLX46_RS12755 or HLX46_RS13215 or HLX46_RS13285.
- H2O + MNXM8 + MNXM1816 => 2 MNXM1 + MNXM10 + MNXM1468 in the cytosol_4. MNXR109457_c4, encoded by HLX46_RS00205 or HLX46_RS01470 or HLX46_RS01905 or HLX46_RS03685 or HLX46_RS03735 or HLX46_RS03775 or HLX46_RS08810 or HLX46_RS11480 or HLX46_RS12755 or HLX46_RS13215 or HLX46_RS13285.
- MNXM1 + MNXM10 + MNXM1854 => MNXM8 + MNXM736417 + MNXM726899 in the cytosol_4. MNXR109469_c4_r, encoded by HLX46_RS11570.
- 2 MNXM726899 + MNXM729383 => 2 MNXM490899 + MNXM12305 in the cytosol_4. MNXR145745_c4, encoded by HLX46_RS03930.
- H2O + MNXM490899 => MNXM741173 + MNXM683 in the cytosol_4. MNXR100136_c4, no gene assigned.
- H2O + MNXM683 => MNXM738068 + MNXM29 in the cytosol_4. MNXR95828_c4, encoded by HLX46_RS00560 or HLX46_RS03355 or HLX46_RS12725 or (HLX46_RS01140 and HLX46_RS06185).
- MNXM1 + MNXM29 + MNXM741253 => MNXM13 + MNXM740461 in the cytosol_4. MNXR144963_c4, encoded by HLX46_RS00545.
- MNXM735438 + MNXM29 => MNXM732620 + MNXM1984 in the cytosol_4. MNXR111096_c4, encoded by HLX46_RS08235.
- MNXM622 + MNXM730271 + MNXM1984 => 2 H2O + MNXM2758 + MNXM727945 in the cytosol_4. MNXR178013_c4, encoded by HLX46_RS08245.
- 2 MNXM1 + MNXM1101289 + MNXM2758 => MNXM11 + MNXM13 + MNXM662 in the cytosol_4. MNXR114610_c4, encoded by HLX46_RS08230 and HLX46_RS07190.
- H2O + MNXM662 => MNXM9 + MNXM730135 in the cytosol_4. MNXR104823_c4, encoded by HLX46_RS00390 or HLX46_RS00405 or HLX46_RS11255.
- MNXM3 + MNXM730135 => MNXM1 + MNXM728294 + MNXM256 in the cytosol_4. MNXR104886_c4, encoded by HLX46_RS08070.
- MNXM1 + 2 H2O + MNXM6272 => MNXM729302 + MNXM741173 in the cytosol_4. MNXR145816_c4, encoded by HLX46_RS12930.
- MNXM729302 + MNXM3 + MNXM728115 => MNXM1 + MNXM9 + MNXM40333 + MNXM733858 in the cytosol_4. MNXR145054_c4, encoded by HLX46_RS00440 and HLX46_RS00500 and HLX46_RS05495 and HLX46_RS05475.
- MNXM1 + MNXM263 + MNXM1024 => MNXM13 + MNXM740469 in the cytosol_4. MNXR145849_c4, encoded by HLX46_RS10925.
- MNXM1 + MNXM727276 + MNXM740469 => MNXM1277 + MNXM1104451 in the cytosol_4. MNXR145034_c4_r, encoded by HLX46_RS10925.
- MNXM1277 + MNXM1104451 => MNXM1 + MNXM727276 + MNXM740469 in the cytosol_4. MNXR145034_c4, encoded by HLX46_RS10925.
- MNXM1 + MNXM315 => MNXM13 + MNXM518 in the cytosol_4. MNXR100837_c4, encoded by HLX46_RS11530.
- MNXM1 + MNXM738702 + MNXM1103802 => MNXM5 + MNXM162788 in the cytosol_4. MNXR145174_c4, encoded by HLX46_RS04150.
- MNXM5 + MNXM169484 => MNXM1 + MNXM738702 + MNXM732894 in the cytosol_4. MNXR148251_c4, encoded by HLX46_RS03370 or HLX46_RS14420.
- 2 MNXM1 + 2 MNXM738702 + MNXM1104235 => 2 MNXM5 + MNXM727276 + MNXM1105057 in the cytosol_4. MNXR145221_c4, encoded by HLX46_RS01235 or HLX46_RS01175 or HLX46_RS11440.
- MNXM5 + MNXM2494 => MNXM1 + MNXM738702 + MNXM738369 in the cytosol_4. MNXR105284_c4, encoded by HLX46_RS01300 or HLX46_RS04145.
- MNXM1 + MNXM3 + MNXM234 => MNXM40333 + MNXM572 in the cytosol_4. MNXR105160_c4, no gene assigned.
- MNXM1 + MNXM40333 + MNXM732594 => MNXM3 + MNXM731177 in the cytosol_4. MNXR151239_c4, encoded by HLX46_RS07005.
- MNXM3 + MNXM727276 + MNXM1092453 => MNXM11 + MNXM728294 + MNXM1092454 in the cytosol_4. MNXR154397_c4, no gene assigned.
- H2O + MNXM1092454 => MNXM1 + MNXM727276 + MNXM1092453 in the cytosol_4. MNXR162557_c4, encoded by HLX46_RS09360.
- MNXM1 + MNXM738702 + MNXM617 => MNXM5 + MNXM281 in the cytosol_4. MNXR97400_c4, encoded by HLX46_RS02095 or HLX46_RS04660 and HLX46_RS05260.
- MNXM5 + MNXM734 => MNXM1 + MNXM738702 + MNXM1638 in the cytosol_4. MNXR100904_c4, encoded by HLX46_RS13350.
- MNXM1638 => MNXM1103847 in the cytosol_4. MNXR188297_c4_r, encoded by HLX46_RS13350.
- MNXM1 + MNXM738702 + MNXM310 => MNXM5 + MNXM732880 in the cytosol_4. MNXR145409_c4, encoded by HLX46_RS03370 or HLX46_RS04715 or HLX46_RS14420.
- 2 H2O + MNXM5 + MNXM848 => MNXM1 + MNXM738702 + MNXM733010 in the cytosol_4. MNXR105368_c4, encoded by HLX46_RS01905 or HLX46_RS03685 or HLX46_RS03775 or HLX46_RS13285.
- MNXM1 + MNXM73 + MNXM735704 => MNXM23 + MNXM729018 in the cytosol_4. MNXR147613_c4, encoded by HLX46_RS05375.
- MNXM23 + MNXM361 => MNXM1 + H2O + MNXM1137652 in the cytosol_4. MNXR113514_c4, encoded by HLX46_RS06510 and HLX46_RS00810.
- MNXM1 + H2O + MNXM1137652 => MNXM23 + MNXM361 in the cytosol_4. MNXR113514_c4_r, encoded by HLX46_RS06510 and HLX46_RS00810.
- MNXM741173 + MNXM23 => MNXM20 + MNXM1105732 in the cytosol_4. MNXR95698_c4_r, encoded by HLX46_RS00670 or HLX46_RS09960.
- MNXM3 + MNXM1105732 + MNXM89576 => MNXM1 + MNXM11 + MNXM728294 + MNXM741305 in the cytosol_4. MNXR147981_c4, encoded by HLX46_RS09750 and HLX46_RS09755.
- MNXM1 + MNXM3 + MNXM727276 + MNXM1747 => MNXM9 + MNXM40333 + MNXM1104182 in the cytosol_4. MNXR188281_c4, encoded by HLX46_RS12950 and HLX46_RS12955.
- MNXM9 + MNXM40333 + MNXM1104182 => MNXM1 + MNXM3 + MNXM727276 + MNXM1747 in the cytosol_4. MNXR188281_c4_r, encoded by HLX46_RS12950 and HLX46_RS12955.
- MNXM1 + MNXM738702 + MNXM728262 => MNXM5 + MNXM528 in the cytosol_4. MNXR146814_c4, encoded by HLX46_RS00225 or HLX46_RS02555 or HLX46_RS04570.
- MNXM5 + MNXM2673 => MNXM1 + MNXM738702 + MNXM3794 in the cytosol_4. MNXR109042_c4, encoded by HLX46_RS08985.
- MNXM1 + MNXM738702 + MNXM735438 + MNXM1104376 => H2O + MNXM5 + MNXM727928 in the cytosol_4. MNXR146441_c4, encoded by HLX46_RS08540.
- H2O + MNXM5 + MNXM1633 => 2 MNXM1 + MNXM738702 + MNXM3473 in the cytosol_4. MNXR94841_c4, encoded by HLX46_RS00205 or HLX46_RS01905 or HLX46_RS03685 or HLX46_RS03775 or HLX46_RS08810 or HLX46_RS13285.
- MNXM1 + MNXM738702 + MNXM1103496 => MNXM5 + MNXM716 in the cytosol_4. MNXR107872_c4, encoded by HLX46_RS08800.
- H2O + MNXM5 + MNXM4183 => 2 MNXM1 + MNXM738702 + MNXM3287 in the cytosol_4. MNXR105380_c4, encoded by HLX46_RS00205 or HLX46_RS01905 or HLX46_RS03685 or HLX46_RS03775 or HLX46_RS08810 or HLX46_RS13285.
- MNXM1 + MNXM738702 + MNXM1107985 => MNXM5 + MNXM735341 in the cytosol_4. MNXR107916_c4, encoded by HLX46_RS03180 or HLX46_RS06015 or HLX46_RS10975.
- H2O + MNXM5 + MNXM730543 => 2 MNXM1 + MNXM738702 + MNXM730643 in the cytosol_4. MNXR94929_c4, encoded by HLX46_RS00205 or HLX46_RS01905 or HLX46_RS03685 or HLX46_RS03775 or HLX46_RS08810 or HLX46_RS13285.
- 2 MNXM1 + 2 MNXM1106980 => MNXM727871 + MNXM1108062 in the cytosol_4. MNXR191898_c4, no gene assigned.
- MNXM1 + MNXM738702 + MNXM735438 + MNXM4047 => H2O + MNXM5 + MNXM2260 in the cytosol_4. MNXR108107_c4, encoded by HLX46_RS00530 or HLX46_RS10085.
- H2O + MNXM5 + MNXM2260 => MNXM1 + MNXM738702 + MNXM735438 + MNXM4047 in the cytosol_4. MNXR108107_c4_r, encoded by HLX46_RS00530 or HLX46_RS10085.
- MNXM1 + 2 H2O + MNXM5613 => MNXM729302 + MNXM733981 in the cytosol_4. MNXR145813_c4, encoded by HLX46_RS12930.
- MNXM729302 + MNXM69 => H2O + MNXM1984 in the cytosol_4. MNXR113603_c4, no gene assigned.
- MNXM1 + MNXM738702 + MNXM729302 + MNXM20 => H2O + MNXM5 + MNXM741173 in the cytosol_4. MNXR100086_c4_r, encoded by HLX46_RS05405.
- MNXM5 + MNXM1202 => MNXM1 + MNXM738702 + MNXM1105131 in the cytosol_4. MNXR188296_c4, encoded by HLX46_RS13350.
- MNXM1 + MNXM738702 + MNXM1105131 => MNXM5 + MNXM1202 in the cytosol_4. MNXR188296_c4_r, encoded by HLX46_RS13350.
- MNXM1202 => H2O + MNXM94056 in the cytosol_4. MNXR97360_c4, encoded by HLX46_RS12505.
- MNXM5 + MNXM1202 => MNXM1 + MNXM738702 + MNXM726902 in the cytosol_4. MNXR145320_c4_r, encoded by HLX46_RS13350.
- MNXM1 + MNXM738702 + MNXM736942 => MNXM5 + MNXM4307 in the cytosol_4. MNXR108343_c4, encoded by HLX46_RS01300 or HLX46_RS04145.
- H2O + MNXM5 + MNXM831 => 2 MNXM1 + MNXM738702 + MNXM2800 in the cytosol_4. MNXR109317_c4, encoded by HLX46_RS00205 or HLX46_RS01470 or HLX46_RS01905 or HLX46_RS03735 or HLX46_RS03775 or HLX46_RS06485 or HLX46_RS08810 or HLX46_RS13215 or HLX46_RS13285.
- MNXM1 + MNXM1104266 + MNXM733969 => MNXM26 + MNXM725881 in the cytosol_4. MNXR108502_c4, encoded by HLX46_RS09190.
- MNXM26 + MNXM618 => MNXM1104266 + MNXM291 in the cytosol_4. MNXR189251_c4_r, no gene assigned.
- MNXM1104266 + MNXM1104065 => MNXM1 + MNXM727276 + MNXM1105999 in the cytosol_4. MNXR190527_c4, no gene assigned.
- MNXM1105999 => MNXM1105798 in the cytosol_4. MNXR111765_c4, encoded by HLX46_RS03605.
- MNXM1105798 => MNXM1105999 in the cytosol_4. MNXR111765_c4_r, encoded by HLX46_RS03605.
- H2O + MNXM1105999 => MNXM26 + MNXM1104065 in the cytosol_4. MNXR190617_c4, encoded by HLX46_RS08975.
- MNXM1104065 => MNXM1104944 in the cytosol_4. MNXR188639_c4_r, encoded by HLX46_RS03605.
- MNXM1104944 => MNXM1104065 in the cytosol_4. MNXR188639_c4, encoded by HLX46_RS03605.
- MNXM1104266 + MNXM1104944 => MNXM1 + MNXM727276 + MNXM729920 in the cytosol_4. MNXR153672_c4, encoded by HLX46_RS02330.
- MNXM1 + MNXM1103447 => MNXM13 + MNXM2604 in the cytosol_4. MNXR190444_c4, encoded by HLX46_RS11530.
- MNXM1 + MNXM738702 + MNXM2283 => MNXM5 + MNXM2865 in the cytosol_4. MNXR108526_c4, encoded by HLX46_RS03180 or HLX46_RS06015 or HLX46_RS10975.
- MNXM5 + MNXM2865 => MNXM1 + MNXM738702 + MNXM2283 in the cytosol_4. MNXR108526_c4_r, encoded by HLX46_RS03180 or HLX46_RS06015 or HLX46_RS10975.
- MNXM1 + MNXM1104266 + MNXM1101251 => MNXM26 + MNXM3159 in the cytosol_4. MNXR108580_c4, encoded by HLX46_RS09190.
- MNXM1 + MNXM26 + MNXM732926 => MNXM1094289 + MNXM418 in the cytosol_4. MNXR152866_c4_r, encoded by HLX46_RS05620.
- MNXM1094289 + MNXM727657 => MNXM1 + MNXM726339 + MNXM1094288 in the cytosol_4. MNXR151670_c4, encoded by HLX46_RS00135 or HLX46_RS12360.
- MNXM1 + MNXM3 + MNXM1137660 => MNXM40333 + MNXM4296 in the cytosol_4. MNXR108581_c4, encoded by HLX46_RS00075.
- 2 MNXM40333 => MNXM3 + MNXM728294 in the cytosol_4. MNXR95450_c4_r, encoded by HLX46_RS06190.
- MNXM3 + MNXM727276 + MNXM1092451 => MNXM11 + MNXM728294 + MNXM1092452 in the cytosol_4. MNXR154398_c4, no gene assigned.
- H2O + MNXM1092452 => MNXM1 + MNXM727276 + MNXM1092451 in the cytosol_4. MNXR162559_c4, encoded by HLX46_RS09360.
- MNXM1 + MNXM738702 + MNXM4534 => MNXM5 + MNXM2944 in the cytosol_4. MNXR111074_c4, encoded by HLX46_RS03180 or HLX46_RS06015 or HLX46_RS10975.
- MNXM5 + MNXM2944 => MNXM1 + MNXM738702 + MNXM4534 in the cytosol_4. MNXR111074_c4_r, encoded by HLX46_RS03180 or HLX46_RS06015 or HLX46_RS10975.
- MNXM1 + MNXM738702 + MNXM735438 + MNXM733481 => H2O + MNXM5 + MNXM727308 in the cytosol_4. MNXR148671_c4, encoded by HLX46_RS12440.
- H2O + MNXM5 + MNXM4077 => 2 MNXM1 + MNXM738702 + MNXM3331 in the cytosol_4. MNXR109459_c4, encoded by HLX46_RS00205 or HLX46_RS01470 or HLX46_RS01905 or HLX46_RS03685 or HLX46_RS03735 or HLX46_RS03775 or HLX46_RS13215 or HLX46_RS13285.
- MNXM1 + MNXM1103747 + MNXM1106084 => MNXM520 + MNXM740011 in the cytosol_4. MNXR192162_c4, encoded by HLX46_RS06660.
- MNXM520 + MNXM740011 => MNXM1 + MNXM1103747 + MNXM1106084 in the cytosol_4. MNXR192162_c4_r, encoded by HLX46_RS06660.
- 2 MNXM1 + H2O + MNXM1015 => MNXM729302 + MNXM13 + MNXM9987 in the cytosol_4. MNXR132730_c4, encoded by HLX46_RS09220.
- MNXM729302 + MNXM23 + MNXM735173 => H2O + MNXM927 in the cytosol_4. MNXR96943_c4_r, encoded by HLX46_RS01635 or HLX46_RS03340 or HLX46_RS11115.
- H2O + MNXM927 => MNXM729302 + MNXM23 + MNXM735173 in the cytosol_4. MNXR96943_c4, encoded by HLX46_RS01635 or HLX46_RS03340 or HLX46_RS11115.
- MNXM23 + MNXM69 => MNXM894 in the cytosol_4. MNXR146938_c4_r, encoded by HLX46_RS10170.
- MNXM894 => MNXM23 + MNXM69 in the cytosol_4. MNXR146938_c4, encoded by HLX46_RS10170.
- MNXM25 + MNXM23 => MNXM1104204 in the cytosol_4. MNXR145548_c4_r, encoded by HLX46_RS00820 or HLX46_RS09190.
- MNXM1104204 => H2O + MNXM1792 in the cytosol_4. MNXR145622_c4_r, encoded by HLX46_RS01460 or HLX46_RS12930.
- H2O + MNXM1792 => MNXM1108543 in the cytosol_4. MNXR191986_c4_r, encoded by HLX46_RS09185.
- MNXM1108543 => MNXM25 + MNXM23 in the cytosol_4. MNXR145550_c4, encoded by HLX46_RS09190.
- MNXM23 + MNXM199 => MNXM1105732 + MNXM732866 in the cytosol_4. MNXR105217_c4_r, encoded by HLX46_RS12550.
- MNXM37 + MNXM1105732 => H2O + MNXM1092537 in the cytosol_4. MNXR154647_c4_r, encoded by HLX46_RS12725.
- H2O + MNXM1092537 => MNXM37 + MNXM1105732 in the cytosol_4. MNXR154647_c4, encoded by HLX46_RS12725.
- MNXM1105732 + MNXM738804 => MNXM1 + H2O + MNXM8868 in the cytosol_4. MNXR137141_c4_r, encoded by HLX46_RS12725.
- MNXM1 + MNXM738702 + MNXM735438 + MNXM730484 => H2O + MNXM5 + MNXM1103845 in the cytosol_4. MNXR145853_c4, encoded by HLX46_RS05705.
- H2O + MNXM5 + MNXM6361 => 2 MNXM1 + MNXM738702 + MNXM6362 in the cytosol_4. MNXR109745_c4, encoded by HLX46_RS00205 or HLX46_RS01470 or HLX46_RS01905 or HLX46_RS03685 or HLX46_RS03735 or HLX46_RS03775 or HLX46_RS13215 or HLX46_RS13285.
- MNXM1 + MNXM738702 + MNXM735438 + MNXM730486 => H2O + MNXM5 + MNXM1104088 in the cytosol_4. MNXR145851_c4, encoded by HLX46_RS05705.
- H2O + MNXM5 + MNXM4040 => 2 MNXM1 + MNXM738702 + MNXM4661 in the cytosol_4. MNXR109746_c4, encoded by HLX46_RS00205 or HLX46_RS01470 or HLX46_RS01905 or HLX46_RS03685 or HLX46_RS03735 or HLX46_RS03775 or HLX46_RS13215 or HLX46_RS13285.
- 4 MNXM1 + MNXM726770 => 4 MNXM13 + MNXM1322 in the cytosol_4. MNXR146717_c4, encoded by HLX46_RS13730.
- MNXM1 + MNXM2588 => MNXM13 + MNXM2328 in the cytosol_4. MNXR109366_c4, encoded by HLX46_RS09190.
- MNXM1 + MNXM66 + MNXM1105977 => MNXM40333 + MNXM163152 in the cytosol_4. MNXR188115_c4, encoded by HLX46_RS11230.
- H2O + MNXM163152 => MNXM1 + MNXM9 + MNXM3817 in the cytosol_4. MNXR100129_c4, no gene assigned.
- MNXM1 + MNXM2186 => MNXM13 + MNXM735978 + MNXM6408 in the cytosol_4. MNXR109538_c4, encoded by HLX46_RS12575.
- MNXM735978 + MNXM732937 => MNXM5442 in the cytosol_4. MNXR149210_c4, encoded by HLX46_RS12575.
- MNXM5442 => MNXM735978 + MNXM732937 in the cytosol_4. MNXR149210_c4_r, encoded by HLX46_RS12575.
- MNXM735978 + MNXM732937 => MNXM2464 in the cytosol_4. MNXR149212_c4_r, encoded by HLX46_RS12575.
- MNXM2464 => MNXM735978 + MNXM732937 in the cytosol_4. MNXR149212_c4, encoded by HLX46_RS12575.
- MNXM1 + MNXM735978 + MNXM729383 + MNXM5434 => 2 MNXM490899 + MNXM1622 in the cytosol_4. MNXR109550_c4_r, encoded by HLX46_RS07130.
- 2 MNXM490899 + MNXM1622 => MNXM1 + MNXM735978 + MNXM729383 + MNXM5434 in the cytosol_4. MNXR109550_c4, encoded by HLX46_RS07130.
- MNXM1 + MNXM1104266 + MNXM728199 => MNXM26 + MNXM1104673 in the cytosol_4. MNXR109645_c4, encoded by HLX46_RS09190.
- H2O + MNXM1104673 => MNXM1103908 in the cytosol_4. MNXR188239_c4_r, encoded by HLX46_RS11430.
- MNXM1103908 => H2O + MNXM1104673 in the cytosol_4. MNXR188239_c4, encoded by HLX46_RS11430.
- MNXM26 + MNXM1104673 => MNXM1 + MNXM1104266 + MNXM728199 in the cytosol_4. MNXR109645_c4_r, encoded by HLX46_RS09190.
- MNXM1104266 + MNXM1093479 => MNXM727276 + MNXM1104685 in the cytosol_4. MNXR190501_c4, encoded by HLX46_RS01235 or HLX46_RS01175 or HLX46_RS11440.
- MNXM1 + MNXM738702 + MNXM1104685 => MNXM5 + MNXM4928 in the cytosol_4. MNXR188798_c4, encoded by HLX46_RS04150.
- H2O + MNXM4928 => MNXM1 + MNXM727276 + MNXM1092438 in the cytosol_4. MNXR162543_c4, encoded by HLX46_RS09360.
- MNXM1 + MNXM738702 + MNXM730468 => MNXM5 + MNXM810 in the cytosol_4. MNXR96690_c4, encoded by HLX46_RS01300 or HLX46_RS04145.
- MNXM5 + MNXM582 => MNXM1 + MNXM738702 + MNXM936 in the cytosol_4. MNXR109861_c4, encoded by HLX46_RS01890 or HLX46_RS03370 or HLX46_RS04715 or HLX46_RS14420.
- MNXM1 + MNXM738702 + MNXM3506 => MNXM5 + MNXM735225 in the cytosol_4. MNXR110357_c4, encoded by HLX46_RS03180 or HLX46_RS06015 or HLX46_RS10975.
- MNXM5 + MNXM732881 => MNXM1 + MNXM738702 + MNXM310 in the cytosol_4. MNXR145410_c4, encoded by HLX46_RS03370 or HLX46_RS04715 or HLX46_RS14420.
- MNXM1 + MNXM738702 + MNXM4498 => MNXM5 + MNXM739671 in the cytosol_4. MNXR141366_c4, encoded by HLX46_RS03180 or HLX46_RS06015 or HLX46_RS10975.
- MNXM5 + MNXM733097 => MNXM1 + MNXM738702 + MNXM728603 in the cytosol_4. MNXR152666_c4, encoded by HLX46_RS01000 or HLX46_RS01005 or HLX46_RS01010 or HLX46_RS01045 or HLX46_RS08715 or HLX46_RS11560 and HLX46_RS01045 or HLX46_RS01920.
- MNXM1 + MNXM20 + MNXM799 => MNXM13 + MNXM23 + MNXM727528 in the cytosol_4. MNXR151576_c4, encoded by HLX46_RS10925.
- MNXM25 + MNXM23 => MNXM1108543 in the cytosol_4. MNXR145550_c4_r, encoded by HLX46_RS09190.
- MNXM23 + MNXM69 => MNXM1106168 in the cytosol_4. MNXR146939_c4_r, encoded by HLX46_RS09200.
- MNXM1106168 => MNXM23 + MNXM69 in the cytosol_4. MNXR146939_c4, encoded by HLX46_RS09200.
- 2 MNXM1 + MNXM23 + 2 MNXM731962 => MNXM731835 + 2 MNXM731953 in the cytosol_4. MNXR151783_c4_r, encoded by HLX46_RS12785.
- 2 MNXM731967 + MNXM731835 => MNXM23 + 2 MNXM5750 in the cytosol_4. MNXR101095_c4, encoded by HLX46_RS12785.
- 0.5 MNXM735438 + 2 MNXM5750 => H2O + 2 MNXM731967 in the cytosol_4. MNXR96966_c4, encoded by HLX46_RS00590 and HLX46_RS02045 and HLX46_RS03305 and HLX46_RS08185.
- MNXM1091957 + 2 MNXM731967 => MNXM1 + MNXM1091681 + 2 MNXM5750 in the cytosol_4. MNXR154016_c4, no gene assigned.
- MNXM1 + MNXM738702 + MNXM606 => H2O + MNXM5 + MNXM132 in the cytosol_4. MNXR97525_c4, encoded by HLX46_RS04350 or HLX46_RS10585.
- MNXM132 => MNXM83 in the cytosol_4. MNXR100796_c4_r, encoded by HLX46_RS01650.
- MNXM83 => MNXM132 in the cytosol_4. MNXR100796_c4, encoded by HLX46_RS01650.
- MNXM1103344 + 5 MNXM83 => 5 MNXM11 + MNXM811 in the cytosol_4. MNXR188567_c4, no gene assigned.
- MNXM552 + MNXM811 => MNXM1 + MNXM11 + MNXM13 + MNXM2178 in the cytosol_4. MNXR97406_c4, encoded by HLX46_RS07555.
- MNXM1 + MNXM726805 => H2O + MNXM1091615 in the cytosol_4. MNXR110946_c4, encoded by HLX46_RS08605.
- H2O + MNXM1091615 => MNXM1 + MNXM727276 + MNXM552 in the cytosol_4. MNXR159798_c4, no gene assigned.
- MNXM1 + MNXM738702 + MNXM735438 + MNXM3358 => H2O + MNXM5 + MNXM1108193 in the cytosol_4. MNXR192215_c4, encoded by HLX46_RS00530 or HLX46_RS10085.
- H2O + MNXM5 + MNXM1108193 => MNXM1 + MNXM738702 + MNXM735438 + MNXM3358 in the cytosol_4. MNXR192215_c4_r, encoded by HLX46_RS00530 or HLX46_RS10085.
- MNXM1 + MNXM731940 + MNXM727677 => MNXM13 + MNXM727386 + MNXM740696 in the cytosol_4. MNXR145327_c4, encoded by HLX46_RS01000 or HLX46_RS01005 or HLX46_RS01010 or HLX46_RS01045 or HLX46_RS08715 or HLX46_RS11560 and HLX46_RS01045 or HLX46_RS01920.
- MNXM1 + MNXM738702 + MNXM727386 => MNXM5 + MNXM728726 in the cytosol_4. MNXR152672_c4_r, encoded by HLX46_RS01000 or HLX46_RS01005 or HLX46_RS01010 or HLX46_RS01045 or HLX46_RS08715 or HLX46_RS11560 and HLX46_RS01045 or HLX46_RS01920.
- MNXM5 + MNXM733050 => MNXM1 + MNXM738702 + MNXM728607 in the cytosol_4. MNXR152676_c4, encoded by HLX46_RS01000 or HLX46_RS01005 or HLX46_RS01010 or HLX46_RS01045 or HLX46_RS08715 or HLX46_RS11560 and HLX46_RS01045 or HLX46_RS01920.
- MNXM1 + MNXM738702 + MNXM728724 => MNXM5 + MNXM728548 in the cytosol_4. MNXR149087_c4, encoded by HLX46_RS01000 or HLX46_RS01005 or HLX46_RS01010 or HLX46_RS01045 or HLX46_RS08715 or HLX46_RS11560 and HLX46_RS01045 or HLX46_RS01920.
- MNXM5 + MNXM728726 => MNXM1 + MNXM738702 + MNXM727386 in the cytosol_4. MNXR152672_c4, encoded by HLX46_RS01000 or HLX46_RS01005 or HLX46_RS01010 or HLX46_RS01045 or HLX46_RS08715 or HLX46_RS11560 and HLX46_RS01045 or HLX46_RS01920.
- MNXM1 + MNXM738702 + MNXM728591 => MNXM5 + MNXM728540 in the cytosol_4. MNXR149069_c4, encoded by HLX46_RS01000 or HLX46_RS01005 or HLX46_RS01010 or HLX46_RS01045 or HLX46_RS08715 or HLX46_RS11560 and HLX46_RS01045 or HLX46_RS01920.
- MNXM5 + MNXM733306 => MNXM1 + MNXM738702 + MNXM728599 in the cytosol_4. MNXR152659_c4, encoded by HLX46_RS01000 or HLX46_RS01005 or HLX46_RS01010 or HLX46_RS01045 or HLX46_RS08715 or HLX46_RS11560 and HLX46_RS01045 or HLX46_RS01920.
- MNXM1 + MNXM738702 + MNXM728706 => MNXM5 + MNXM728734 in the cytosol_4. MNXR148728_c4, encoded by HLX46_RS01045 or HLX46_RS01920.
- MNXM5 + MNXM725897 => MNXM1 + MNXM738702 + MNXM728611 in the cytosol_4. MNXR152680_c4, encoded by HLX46_RS01000 or HLX46_RS01005 or HLX46_RS01010 or HLX46_RS01045 or HLX46_RS08715 or HLX46_RS11560 and HLX46_RS01045 or HLX46_RS01920.
- MNXM1 + MNXM738702 + MNXM728711 => MNXM5 + MNXM728536 in the cytosol_4. MNXR149094_c4, encoded by HLX46_RS01000 or HLX46_RS01005 or HLX46_RS01010 or HLX46_RS01045 or HLX46_RS08715 or HLX46_RS11560 and HLX46_RS01045 or HLX46_RS01920.
- MNXM5 + MNXM728567 => MNXM1 + MNXM738702 + MNXM728615 in the cytosol_4. MNXR152663_c4, encoded by HLX46_RS01000 or HLX46_RS01005 or HLX46_RS01010 or HLX46_RS01045 or HLX46_RS08715 or HLX46_RS11560 and HLX46_RS01045 or HLX46_RS01920.
- MNXM1 + MNXM738702 + MNXM728708 => MNXM5 + MNXM726235 in the cytosol_4. MNXR148949_c4, encoded by HLX46_RS01000 or HLX46_RS01005 or HLX46_RS01010 or HLX46_RS01045 or HLX46_RS08715 or HLX46_RS11560 and HLX46_RS01045 or HLX46_RS01920.
- MNXM5 + MNXM731619 => MNXM1 + MNXM738702 + MNXM1105946 in the cytosol_4. MNXR147413_c4, encoded by HLX46_RS04150.
- MNXM727276 + MNXM1105946 => MNXM1104266 + MNXM729261 in the cytosol_4. MNXR145335_c4_r, encoded by HLX46_RS01235 or HLX46_RS01175 or HLX46_RS11440.
- MNXM1104266 + MNXM1104283 => MNXM727276 + MNXM1104713 in the cytosol_4. MNXR190505_c4, encoded by HLX46_RS01235 or HLX46_RS01175 or HLX46_RS11440.
- MNXM727276 + MNXM1104713 => MNXM1104266 + MNXM1104283 in the cytosol_4. MNXR190505_c4_r, encoded by HLX46_RS01235 or HLX46_RS01175 or HLX46_RS11440.
- MNXM1104266 + MNXM10883 => MNXM1106093 + MNXM304 in the cytosol_4. MNXR134854_c4, encoded by HLX46_RS06860 or HLX46_RS12365.
- MNXM1 + MNXM738702 + MNXM1106093 => MNXM5 + MNXM727276 + MNXM244 in the cytosol_4. MNXR106663_c4_r, encoded by HLX46_RS00205 or HLX46_RS11480 or HLX46_RS12755.
- MNXM727276 + MNXM8 + MNXM244 => MNXM1104266 + MNXM13 + MNXM10 in the cytosol_4. MNXR188441_c4, encoded by HLX46_RS12755.
- 2 MNXM1 + MNXM10 + MNXM5467 => H2O + MNXM8 + MNXM2927 in the cytosol_4. MNXR100670_c4_r, encoded by HLX46_RS00205 or HLX46_RS01905 or HLX46_RS03685 or HLX46_RS03775 or HLX46_RS13285.
- H2O + MNXM8 + MNXM2927 => 2 MNXM1 + MNXM10 + MNXM5467 in the cytosol_4. MNXR100670_c4, encoded by HLX46_RS00205 or HLX46_RS01905 or HLX46_RS03685 or HLX46_RS03775 or HLX46_RS13285.
- MNXM1 + MNXM10 + MNXM731281 => MNXM8 + MNXM1018 in the cytosol_4. MNXR152733_c4_r, encoded by HLX46_RS09720.
- MNXM8 + MNXM1018 => MNXM1 + MNXM10 + MNXM731281 in the cytosol_4. MNXR152733_c4, encoded by HLX46_RS09720.
- MNXM1 + MNXM10 + MNXM1979 => MNXM8 + MNXM759 in the cytosol_4. MNXR109761_c4_r, encoded by HLX46_RS03495.
- H2O + MNXM759 => MNXM9 + MNXM1802 in the cytosol_4. MNXR95024_c4, encoded by HLX46_RS00470.
- MNXM9 + MNXM1802 => H2O + MNXM759 in the cytosol_4. MNXR95024_c4_r, encoded by HLX46_RS00470.
- MNXM8 + MNXM759 => MNXM1 + MNXM10 + MNXM1979 in the cytosol_4. MNXR109761_c4, encoded by HLX46_RS03495.
- MNXM1 + MNXM10 + MNXM1711 => MNXM8 + MNXM1670 in the cytosol_4. MNXR138038_c4_r, encoded by HLX46_RS03060 or HLX46_RS11570.
- MNXM8 + MNXM1670 => MNXM1 + MNXM10 + MNXM1711 in the cytosol_4. MNXR138038_c4, encoded by HLX46_RS03060 or HLX46_RS11570.
- 2 MNXM1 + MNXM10 + MNXM2414 => H2O + MNXM8 + MNXM2149 in the cytosol_4. MNXR103375_c4_r, encoded by HLX46_RS00205 or HLX46_RS01470 or HLX46_RS01905 or HLX46_RS03685 or HLX46_RS03735 or HLX46_RS03775 or HLX46_RS08810 or HLX46_RS11480 or HLX46_RS12755 or HLX46_RS13215 or HLX46_RS13285.
- H2O + MNXM8 + MNXM2149 => 2 MNXM1 + MNXM10 + MNXM2414 in the cytosol_4. MNXR103375_c4, encoded by HLX46_RS00205 or HLX46_RS01470 or HLX46_RS01905 or HLX46_RS03685 or HLX46_RS03735 or HLX46_RS03775 or HLX46_RS08810 or HLX46_RS11480 or HLX46_RS12755 or HLX46_RS13215 or HLX46_RS13285.
- MNXM1 + MNXM10 + MNXM6043 => MNXM8 + MNXM6494 in the cytosol_4. MNXR110642_c4_r, encoded by HLX46_RS03060 or HLX46_RS11570.
- MNXM8 + MNXM6494 => MNXM1 + MNXM10 + MNXM6043 in the cytosol_4. MNXR110642_c4, encoded by HLX46_RS03060 or HLX46_RS11570.
- MNXM1 + MNXM10 + MNXM4972 => MNXM8 + MNXM4910 in the cytosol_4. MNXR110652_c4_r, encoded by HLX46_RS03060 or HLX46_RS11570.
- MNXM8 + MNXM4910 => MNXM1 + MNXM10 + MNXM4972 in the cytosol_4. MNXR110652_c4, encoded by HLX46_RS03060 or HLX46_RS11570.
- 2 MNXM1 + MNXM10 + MNXM1949 => H2O + MNXM8 + MNXM434 in the cytosol_4. MNXR110697_c4_r, encoded by HLX46_RS03775.
- MNXM9 + MNXM434 => MNXM280 + MNXM726339 in the cytosol_4. MNXR109737_c4, encoded by HLX46_RS12495.
- MNXM727276 + MNXM280 => MNXM9 + MNXM1104266 in the cytosol_4. MNXR188714_c4_r, encoded by HLX46_RS00080.
- MNXM1104266 + MNXM729261 => MNXM727276 + MNXM1105946 in the cytosol_4. MNXR145335_c4, encoded by HLX46_RS01235 or HLX46_RS01175 or HLX46_RS11440.
- MNXM1 + MNXM738702 + MNXM1105946 => MNXM5 + MNXM731619 in the cytosol_4. MNXR147413_c4_r, encoded by HLX46_RS04150.
- MNXM5 + MNXM740827 => MNXM1 + MNXM738702 + MNXM733553 in the cytosol_4. MNXR147860_c4, encoded by HLX46_RS03370 or HLX46_RS14420.
- MNXM1 + MNXM738702 + MNXM733433 => MNXM5 + MNXM728618 in the cytosol_4. MNXR149077_c4, encoded by HLX46_RS01000 or HLX46_RS01005 or HLX46_RS01010 or HLX46_RS01045 or HLX46_RS08715 or HLX46_RS11560 and HLX46_RS01045 or HLX46_RS01920.
- H2O + MNXM5 + MNXM2968 => 2 MNXM1 + MNXM738702 + MNXM5656 in the cytosol_4. MNXR111838_c4, encoded by HLX46_RS00205 or HLX46_RS01905 or HLX46_RS03685 or HLX46_RS03775 or HLX46_RS08810 or HLX46_RS13285.
- MNXM1 + MNXM738702 + MNXM728716 => MNXM5 + MNXM728621 in the cytosol_4. MNXR149059_c4, encoded by HLX46_RS01000 or HLX46_RS01005 or HLX46_RS01010 or HLX46_RS01045 or HLX46_RS08715 or HLX46_RS11560 and HLX46_RS01045 or HLX46_RS01920.
- MNXM5 + MNXM738759 => MNXM1 + MNXM738702 + MNXM2593 in the cytosol_4. MNXR112467_c4, encoded by HLX46_RS08985.
- 2 MNXM1 + MNXM20 + MNXM37 + 2 MNXM169 => 2 MNXM741173 + 2 MNXM178 in the cytosol_4. MNXR135025_c4, encoded by HLX46_RS05470.
- MNXM3 + MNXM741173 + MNXM90886 => MNXM11 + MNXM728294 + MNXM731032 in the cytosol_4. MNXR145080_c4, encoded by HLX46_RS06460 or HLX46_RS11140.
- H2O + MNXM728294 => MNXM9 + MNXM1105760 in the cytosol_4. MNXR188533_c4, encoded by HLX46_RS08215.
- MNXM1105760 + MNXM123 => H2O + MNXM1102167 in the cytosol_4. MNXR190611_c4_r, no gene assigned.
- MNXM9 + MNXM647 => MNXM733114 + MNXM1108138 in the cytosol_4. MNXR146176_c4, encoded by HLX46_RS03145.
- MNXM732487 + MNXM1108138 => MNXM9 + MNXM935 in the cytosol_4. MNXR146182_c4_r, encoded by HLX46_RS03145.
- MNXM9 + MNXM935 => MNXM732487 + MNXM1108138 in the cytosol_4. MNXR146182_c4, encoded by HLX46_RS03145.
- MNXM1104453 + MNXM732487 => MNXM11 + MNXM1101868 in the cytosol_4. MNXR145269_c4, encoded by HLX46_RS06140.
- H2O + MNXM1101868 => MNXM1104518 in the cytosol_4. MNXR188247_c4, encoded by HLX46_RS12800.
- MNXM1104518 => H2O + MNXM1101868 in the cytosol_4. MNXR188247_c4_r, encoded by HLX46_RS12800.
- H2O + MNXM8 + MNXM1101868 => MNXM1 + MNXM10 + MNXM1104385 in the cytosol_4. MNXR188253_c4, encoded by HLX46_RS11160 or (HLX46_RS03710 and HLX46_RS03715).
- 2 MNXM1 + MNXM10 + MNXM1475 => H2O + MNXM8 + MNXM2121 in the cytosol_4. MNXR110855_c4_r, encoded by HLX46_RS00205 or HLX46_RS01905 or HLX46_RS03775 or HLX46_RS13285.
- H2O + MNXM8 + MNXM2121 => 2 MNXM1 + MNXM10 + MNXM1475 in the cytosol_4. MNXR110855_c4, encoded by HLX46_RS00205 or HLX46_RS01905 or HLX46_RS03775 or HLX46_RS13285.
- MNXM10 + 2 MNXM739058 => MNXM1 + MNXM8 + 2 MNXM739110 in the cytosol_4. MNXR146313_c4_r, no gene assigned.
- MNXM1 + MNXM738702 + MNXM162559 => MNXM5 + MNXM729096 in the cytosol_4. MNXR147292_c4, encoded by HLX46_RS01045 or HLX46_RS01920.
- MNXM5 + MNXM162 => MNXM738702 + MNXM13 + MNXM20 in the cytosol_4. MNXR191122_c4, encoded by HLX46_RS07380.
- MNXM20 + MNXM1104802 => MNXM331 + MNXM916 in the cytosol_4. MNXR190926_c4, no gene assigned.
- MNXM3 + MNXM331 + MNXM732162 => MNXM1 + MNXM9 + MNXM40333 + MNXM741611 in the cytosol_4. MNXR146662_c4, encoded by HLX46_RS03175.
- MNXM1 + MNXM8 + 2 MNXM739110 => MNXM10 + 2 MNXM739058 in the cytosol_4. MNXR146313_c4, no gene assigned.
- MNXM1 + MNXM10 + MNXM733553 => MNXM8 + MNXM740827 in the cytosol_4. MNXR147857_c4_r, encoded by HLX46_RS03370 or HLX46_RS14420.
- MNXM8 + MNXM740827 => MNXM1 + MNXM10 + MNXM733553 in the cytosol_4. MNXR147857_c4, encoded by HLX46_RS03370 or HLX46_RS14420.
- MNXM1 + MNXM10 + MNXM741253 => MNXM8 + MNXM731218 in the cytosol_4. MNXR144969_c4_r, encoded by HLX46_RS01130.